D-Glutamine and D-glutamate metabolism in Fibrella aestuarina BUZ 2
Subsystem of Path2Models BMID000000142780, a genome-scale metabolic model of Fibrella aestuarina BUZ 2. It holds 6 reactions and 10 genes.
The model assigns no subsystems; reactions are grouped by the KEGG pathway of their KEGG reaction, so a group may be only a fragment of its pathway. Arrows are two-way because the pipeline did not curate directions.

1. UDP-N-acetylmuramoyl-L-alanine:D-glutamate ligase(ADP-forming) (MNXR5205_i), EC 6.3.2.9
   H(+) + ADP + phosphate + UDP-N-acetylmuramoyl-L-alanyl-D-glutamate(4-) ⇌ UDP-N-acetylmuramoyl-L-alaninate(3-) + ATP + D-glutamate  (intracellular)
   Genes: FAES_0914
   KEGG R02783

2. glutamate racemase (MNXR31606_i), EC 5.1.1.3
   L-glutamate ⇌ D-glutamate  (intracellular)
   Genes: FAES_2751
   KEGG R00260

3. UDP-N-acetylmuramate:L-alanine ligase (ADP-forming) (MNXR55986_i), EC 6.3.2.8
   H(+) + UDP-N-acetylmuramoyl-L-alaninate(3-) + ADP + phosphate ⇌ ATP + L-alanine zwitterion + UDP-N-acetyl-alpha-D-muramate  (intracellular)
   Genes: FAES_0911
   KEGG R03193

4. L-Glutamine amidohydrolase (MNXR32746_i), EC 1.4.1.13, 1.4.7.1, 3.5.1.2, 3.5.1.38, 4.3.3.6, 6.3.5.4, 6.3.5.5
   H2O + L-glutamine zwitterion ⇌ NH4(+) + L-glutamate  (intracellular)
   Genes: FAES_2880 or FAES_3764 or FAES_3768
   KEGG R00256

5. L-glutamate:NAD+ oxidoreductase (deaminating) (MNXR32818_i), EC 1.4.1.2, 1.4.1.3, 1.4.1.4
   H2O + NAD(+) + L-glutamate ⇌ H(+) + NADH(2-) + NH4(+) + 2-oxoglutarate  (intracellular)
   Genes: FAES_1526 or FAES_0724 or FAES_3350 or FAES_3351
   KEGG R00243

6. L-Glutamate:NADP+ oxidoreductase (deaminating) (MNXR33333_i), EC 1.4.1.13, 1.4.1.2, 1.4.1.3, 1.4.1.4
   H2O + NADP(+) + L-glutamate ⇌ H(+) + NH4(+) + 2-oxoglutarate + NADPH  (intracellular)
   Genes: FAES_1526 or FAES_0724 or FAES_3350 or FAES_3351
   KEGG R00248

Genes: FAES_1526, FAES_0724, FAES_3350, FAES_3351, FAES_0911, FAES_0914, FAES_2751, FAES_2880, FAES_3764, FAES_3768